B-Ketoadipate pathway in an organism or community that the file does not name
Subsystem of Model Exported from COBRA Toolbox (ZenglerLab/Thauera), a genome-scale metabolic model of an organism or community that the file does not name. It holds 15 reactions and 20 genes.

- Succinyl-CoA + 3-Oxoadipate => 3-Oxoadipyl-CoA + Succinate in the unknownCompartment1. 3-oxoadipate CoA-transferase (EC 2.8.3.6), no gene assigned.
- H+ [periplasm] + 3,4-Dihydroxybenzoate [periplasm] <=> H+ [unknownCompartment1] + 3,4-Dihydroxybenzoate [unknownCompartment1]. 3,4DHBZ1t LPAREN pp RPAREN, encoded by TMZ1T_RS03140 or TMZ1T_RS19525.
- O2 + 3,4-Dihydroxybenzoate => 2 H+ + Cis,cis-Butadiene-1,2,4-tricarboxylate in the unknownCompartment1. Protocatechuate 3 4 dioxygenase (EC 1.13.11.3), encoded by TMZ1T_RS07310.
- H+ + O2 + Nicotinamide adenine dinucleotide - reduced + Benzoate => Nicotinamide adenine dinucleotide + Cis-1,2-Dihydroxycyclohexa-3,5-diene-1-carboxylate in the unknownCompartment1. Benzoate 1,2-dioxygenase (EC 1.14.12.10), encoded by TMZ1T_RS14820 and TMZ1T_RS14815 and TMZ1T_RS14825.
- Nicotinamide adenine dinucleotide + Cis-1,2-Dihydroxycyclohexa-3,5-diene-1-carboxylate => Nicotinamide adenine dinucleotide - reduced + CO2 + Catechol in the unknownCompartment1. 1,2-dihydrodihydroxybenzoate dehydrogenase (EC 1.3.1.25), encoded by TMZ1T_RS14830.
- O2 + Catechol => 2 H+ + Cis,cis-Muconate in the unknownCompartment1. Catechol 1,2-dioxygenase; (EC 1.13.11.1), no gene assigned.
- ATP + Coenzyme A + 3,4-Dihydroxy-trans-cinnamate => Diphosphate + AMP + Caffeoyl-CoA in the unknownCompartment1. Feruloyl coenzyme A synthetase  AMP forming (EC 6.2.1.12), encoded by TMZ1T_RS11865.
- H2O + Caffeoyl-CoA => Acetyl-CoA + 3,4-dihydroxybenzaldehyde in the unknownCompartment1. Enoyl CoA hydratasealdolase, encoded by TMZ1T_RS03650 or TMZ1T_RS07415 or TMZ1T_RS11240.
- Nicotinamide adenine dinucleotide + H2O + 3,4-dihydroxybenzaldehyde => 2 H+ + Nicotinamide adenine dinucleotide - reduced + 3,4-Dihydroxybenzoate in the unknownCompartment1. VNDH 3, no gene assigned.
- H2O + P coumaroyl CoA C30H38N7O18P3S1 => Acetyl-CoA + 4-Hydroxybenzaldehyde in the unknownCompartment1. Enoyl CoA hydratasealdolase, encoded by TMZ1T_RS03650 or TMZ1T_RS07415 or TMZ1T_RS07440 or TMZ1T_RS11240.
- Nicotinamide adenine dinucleotide + H2O + 4-Hydroxybenzaldehyde => 2 H+ + 4-Hydroxybenzoate + Nicotinamide adenine dinucleotide - reduced in the unknownCompartment1. 4-hydroxybenzaldehyde dehydrogenase (EC 1.2.1.28, 1.2.1.64), no gene assigned.
- ATP + Coenzyme A + Ferulate => Diphosphate + AMP + Feruloyl-CoA in the unknownCompartment1. Feruloyl coenzyme A synthetase  AMP forming (EC 6.2.1.12, 6.2.1.34), encoded by TMZ1T_RS11865.
- H2O + Feruloyl-CoA => Acetyl-CoA + Vanillin in the unknownCompartment1. Enoyl coa hydratasealdolase (EC 4.1.2.41), encoded by TMZ1T_RS03650 or TMZ1T_RS07415 or TMZ1T_RS07440 or TMZ1T_RS11240.
- Nicotinamide adenine dinucleotide + H2O + Vanillin => 2 H+ + Nicotinamide adenine dinucleotide - reduced + Vanillate in the unknownCompartment1. VanillinNAD oxidoreductase (EC 1.2.1.67), encoded by TMZ1T_RS02060 or TMZ1T_RS02760 or TMZ1T_RS03110 or TMZ1T_RS03730 or TMZ1T_RS09110 or TMZ1T_RS14245 or TMZ1T_RS14795 or TMZ1T_RS19580.
- H+ [periplasm] + 4-Hydroxybenzoate [periplasm] => H+ [unknownCompartment1] + 4-Hydroxybenzoate [unknownCompartment1]. UHBZ1t LPAREN pp RPAREN, no gene assigned.

Genes: TMZ1T_RS03140, TMZ1T_RS19525, TMZ1T_RS14820, TMZ1T_RS14815, TMZ1T_RS14825, TMZ1T_RS14830, TMZ1T_RS03650, TMZ1T_RS07415, TMZ1T_RS11240, TMZ1T_RS11865, TMZ1T_RS07440, TMZ1T_RS07310, TMZ1T_RS02060, TMZ1T_RS02760, TMZ1T_RS03110, TMZ1T_RS03730, TMZ1T_RS09110, TMZ1T_RS14245, TMZ1T_RS14795, TMZ1T_RS19580